AGORA2 Helicobacter pylori Hp H 29: Cholesterol metabolism
Organism: Helicobacter pylori Hp H 29
3 reactions and 2 genes.
Reactions are grouped by the subsystem they have in other AGORA2 strains.

- Dimethylallyl diphosphate + Isopentenyl diphosphate → Geranyl diphosphate + Diphosphate in the cytoplasm. Dimethylallyltranstransferase (EC 2.5.1.1), encoded by unknown genes and AYS19_RS05305 and unknown gene. Rhea 22411; KEGG R01658; MetaNetX MNXR97512.
- Geranyl diphosphate + Isopentenyl diphosphate → Farnesyl diphosphate + Diphosphate in the cytoplasm. Geranyltranstransferase (EC 2.5.1.10), encoded by (unknown gene and AYS19_RS05305 and unknown genes or AYS19_RS05305. Rhea 19364; KEGG R02003; MetaNetX MNXR99634.
- Farnesyl diphosphate + Isopentenyl diphosphate → Diphosphate + trans,trans,cis-Geranylgeranyl diphosphate in the cytoplasm. Farnesyltranstransferase (Trans, Trans, Cis-Geranylgeranyl Diphosphate-Generating) (EC 2.5.1.-), encoded by AYS19_RS06435. MetaNetX MNXR99666.